ML_bin_33_pep (JianfengLiu1/Biohydrogen_GEMs_iMeta): Alanine and Aspartate Metabolism
Organism: an organism or community that the file does not name
7 reactions and 5 genes.
The model file names no subsystems; reactions are grouped by the subsystem or pathway that their identifiers have in BiGG, VMH, KEGG or MetaCyc, so a group may be only a fragment of its pathway.

reaction | equation | compartment | EC | gene rule | PMID
ALAR: Alanine racemase | L-Alanine <-> D-Alanine | cytosol | 5.1.1.1 | ML_bin_33_GM001461 | -
ALATA_L: L-alanine transaminase | 2-Oxoglutarate + L-Alanine <-> L-Glutamate + Pyruvate | cytosol | 2.6.1.2 | ML_bin_33_GM001020 or ML_bin_33_GM001661 | -
ASPTA: Aspartate transaminase | 2-Oxoglutarate + L-Aspartate <-> L-Glutamate + Oxaloacetate | cytosol | 2.6.1.1 | ML_bin_33_GM001020 | -
ASNNpp: L-asparaginase | L-Asparagine + H2O -> L-Aspartate + Ammonium | periplasm | 3.5.1.1, 3.5.1.38, 3.5.5.4 | ML_bin_33_GM000987 | -
ASNN: L-asparaginase | L-Asparagine + H2O -> L-Aspartate + Ammonium | cytosol | 3.5.1.1, 3.5.1.38, 3.5.5.4 | ML_bin_33_GM000987 | -
ASNS1: Asparagine synthase (glutamine-hydrolysing) | L-Aspartate + ATP + L-Glutamine + H2O -> AMP + L-Asparagine + L-Glutamate + H+ + Diphosphate | cytosol | 6.3.5.4 | ML_bin_33_GM001038 | -
ASNS2: Asparagine synthetase | L-Aspartate + ATP + Ammonium -> AMP + L-Asparagine + H+ + Diphosphate | cytosol | 6.3.1.1, 6.3.5.4 | ML_bin_33_GM001038 | -